Gut microbiome atlas model msp_0279, a genome-scale metabolic model of Cloacibacillus porcorum (metagenomic species pangenome msp_0279): subsystems with one or two reactions
The model file names no subsystems; reactions are grouped by the subsystem or pathway that their identifiers have in BiGG, VMH, KEGG or MetaCyc, so a group may be only a fragment of its pathway.

(aminomethyl)phosphonate degradation
1. Pyrophosphate phosphohydrolase, EC 3.6.1.1
   H2O + PPi → 2 Phosphate + 2 H+  (cytosol)

pyruvate fermentation to acetate and lactate I
1. pyruvate:NAD+ 2-oxidoreductase (CoA-acetylating), EC 1.2.4.1, 1.8.1.4, 2.3.1.12, 1.2.1.51
   NAD + CoA + Pyruvate → NADH + CO2 + Acetyl-CoA  (cytosol)

superoxide radicals degradation
1. Superoxide:superoxide oxidoreductase, EC 1.15.1.1
   2 O2- → O2 + H2O2  (cytosol)

Carbon fixation pathways in prokaryotes
1. (3S)-Citryl-CoA oxaloacetate-lyase, EC 4.1.3.34
   Acetyl-CoA + Oxaloacetate → (3S)-Citryl-CoA  (cytosol)

superpathway of chorismate metabolism
1. GTP 7,8-8,9-dihydrolase, EC 3.5.4.16
   H2O + GTP → Formate + H+ + 7,8-Dihydroneopterin 3'-triphosphate  (cytosol)
2. ATP:2,3-dihydroxybenzoate adenylyltransferase, EC 2.7.7.58, 6.3.2.-
   ATP + H+ + 2,3-Dihydroxybenzoate ⇌ PPi + (2,3-Dihydroxybenzoyl)adenylate  (cytosol)

L-lysine degradation VI
1. L-Lysine:2-oxoglutarate 6-aminotransferase, EC 2.6.1.36
   2-Oxoglutarate + L-Lysine ⇌ L-Glutamate + 2-Aminoadipate 6-semialdehyde  (cytosol)

S-methyl-5-thio-alpha-D-ribose 1-phosphate degradation II
1. O-Acetyl-L-homoserine acetate-lyase (adding methanethiol), EC 2.5.1.49, 4.2.99.10
   MTTL + O-Acetyl-L-homoserine → Acetate + L-Methionine + H+  (cytosol)

Phosphonate and phosphinate metabolism
1. Phosphoenolpyruvate 2,3-phosphonomutase, EC 5.4.2.9
   Phosphoenolpyruvate → H+ + 3-Phosphonopyruvate  (cytosol)
2. (2-Aminoethyl)phosphonate:pyruvate aminotransferase, EC 2.6.1.37
   Pyruvate + Ciliatine ⇌ L-Alanine + Phosphonoacetaldehyde  (cytosol)

glycerol degradation V
1. Phosphoenolpyruvate:glycerone phosphotransferase, EC 2.7.1.121
   Phosphoenolpyruvate + Glycerone → Pyruvate + Glycerone-phosphate  (cytosol)

Carbon fixation in photosynthetic organisms
1. D-Fructose 6-phosphate:D-glyceraldehyde-3-phosphate glycolaldehyde, EC 2.2.1.1
   D-fructose-6-phosphate + Glyceraldehyde3-phosphate ⇌ D-Xylulose5-phosphate + D-Erythrose4-phosphate  (cytosol)
2. Sedoheptulose 1,7-bisphosphate D-glyceraldehyde-3-phosphate-lyase, EC 4.1.2.13
   Sedoheptulose 1,7-bisphosphate ⇌ Glycerone-phosphate + D-Erythrose4-phosphate  (cytosol)

D-Alanine metabolism
1. D-Alanine:2-oxoglutarate aminotransferase, EC 2.6.1.21
   2-Oxoglutarate + D-Alanine ⇌ Pyruvate + D-Glutamate  (cytosol)
2. D-AlanineD-Alanine ligase (ADP-forming), EC 6.3.2.4
   ATP + 2 D-Alanine → ADP + Phosphate + H+ + Ala-Ala  (cytosol)

4-hydroxyphenylacetate degradation
1. 4-hydroxy-2-oxo-heptandioate succinate semialdehyde-lyase, EC 4.1.2.-
   4-Hydroxy-2-ketopimelate ⇌ Pyruvate + 4-Oxobutanoate  (cytosol)
2. 5-Oxopent-3-ene-1,2,5-tricarboxylate carboxy-lyase, EC 4.1.1.68
   H+ + 5-Carboxy-2-oxohept-3-enedioate → CO2 + 2-Oxohept-3-enedioate  (cytosol)

L-idonate degradation
1. D-Gluconate:NAD+ 5-oxidoreductase, EC 1.1.1.69
   NADH + H+ + 5-Dehydrogluconate → NAD + GLCN  (cytosol)
2. D-Gluconate:NADP+ 5-oxidoreductase, EC 1.1.1.69
   NADPH + H+ + 5-Dehydrogluconate → NADP + GLCN  (cytosol)

sedoheptulose bisphosphate bypass
1. ATP:Sedoheptulose 7-phosphate 1-phosphotransferase, EC 2.7.1.11
   ATP + Sedoheptulose7-phosphate → ADP + Sedoheptulose 1,7-bisphosphate  (cytosol)

Caprolactam degradation
1. cyclohexanol:NAD+ oxidoreductase, EC 1.1.1.90, 1.1.1.245
   NADH + H+ + Cyclohexanone → NAD + Hexalin  (cytosol)
2. epsilon-Caprolactone lactonohydrolase, EC 3.1.1.17
   H2O + 2-Oxepanone → H+ + 6-Hydroxyhexanoate  (cytosol)

C5-Branched dibasic acid metabolism
1. cis-Aconitate carboxy-lyase, EC 4.1.1.6
   H+ + cis-Aconitate → CO2 + Itaconate  (cytosol)
2. L-threo-3-Methylaspartate ammonia-lyase, EC 4.3.1.2
   L-threo-3-Methylaspartate ⇌ NH3 + Mesaconate  (cytosol)

L-lysine biosynthesis I
1. L-Aspartate-4-semialdehyde hydro-lyase (adding pyruvate and, EC 4.2.1.52
   Pyruvate + L-Aspartate4-semialdehyde → 2 H2O + H+ + Dihydrodipicolinate  (cytosol)

glycocholate metabolism (bacteria)
1. 3alpha,7alpha,12alpha-Trihydroxy-5beta-cholanate:NAD+, EC 1.1.1.159
   NADH + H+ + 3alpha,12alpha-Dihydroxy-7-oxo-5beta-cholanate → NAD + Cholate  (cytosol)

phenylmercury acetate degradation
1. Hg:NADP+ oxidoreductase, EC 1.16.1.1
   NADP + Hg → NADPH + H+ + Hg2+  (cytosol)

methylglyoxal degradation VI
1. (R)-Propane-1,2-diol:NAD+ oxidoreductase, EC 1.1.1.77
   NADH + H+ + D-Lactaldehyde → NAD + (R)-1,2-Propanediol  (cytosol)

Sphingolipid metabolism
1. beta-D-Galactosyl-1,4-beta-D-glucosylceramide galactohydrolase, EC 3.2.1.23
   H2O + LacCer → beta D-Galactose + Glucocerebroside  (cytosol)
2. Digalactosylceramide galactohydrolase, EC 3.2.1.22
   H2O + Digalactosylceramide → Galactose + Cerebroside  (cytosol)

arachidonate metabolites biosynthesis
1. (5-Glutamyl)-peptide:amino-acid 5-glutamyltransferase, EC 2.3.2.2
   H2O + Leukotriene C4 ⇌ L-Glutamate + LTD4  (cytosol)

Vitamin B6 metabolism
1. O-Phospho-4-hydroxy-L-threonine phospho-lyase (adding water), EC 4.2.3.1
   H2O + 4-(Phosphonooxy)-threonine → Phosphate + H+ + 4-Hydroxy-L-threonine  (cytosol)
2. rxn05144
   L-Glutamine + Glyceraldehyde3-phosphate + D-Ribulose5-phosphate → 3 H2O + Phosphate + Pyridoxal phosphate + L-Glutamate + 2 H+  (cytosol)

poly(ribitol phosphate) wall teichoic acid biosynthesis I (B. subtilis)
1. UDP-N-acetyl-D-mannosamine:N-acetyl-beta-D-, EC 2.4.1.187
   UDP-N-acetyl-D-mannosamine + Undecaprenyl diphospho N-acetyl-glucosamine ⇌ UDP + N-Acetyl-beta-D-mannosaminyl-1,4-N-acetyl-D- glucosaminyldiphosphoundecaprenol  (cytosol)

unsaturated, even numbered fatty acid beta-oxidation
1. rxn03874, EC 4.2.1.17
   H2O + Crotonyl-CoA ⇌ 3-Hydroxybutanoyl-CoA  (cytosol)

Butirosin and neomycin biosynthesis
1. FMNH2:NAD+ oxidoreductase, EC 1.5.1.29
   NADH + FMN + H+ → NAD + FMNH2  (cytosol)
2. FMNH2:NADP+ oxidoreductase, EC 1.5.1.29
   NADPH + FMN + H+ → NADP + FMNH2  (cytosol)

arsenate detoxification III (mycothiol)
1. mycothiol:NAD+ oxidoreductase, EC 1.8.1.15
   NADH + H+ + Mycothione → NAD + 2 Mycothiol  (cytosol)
2. mycothiol:NADP+ oxidoreductase, EC 1.8.1.15
   NADP + 2 Mycothiol ⇌ NADPH + H+ + Mycothione  (cytosol)

Xylene degradation
1. 4-Hydroxy-2-oxohexanoate hydro-lyase, EC 4.2.1.80
   H2O + 2-Hydroxy-cis-hex-2,4-dienoate → 4-Hydroxy-2-oxohexanoate  (cytosol)
2. methylmalonate-semialdehyde dehydrogenase (propanol), EC 1.2.1.27
   NAD + CoA + Propanal → NADH + H+ + Propionyl-CoA  (cytosol)

Biosynthesis of ansamycins
1. sedoheptulose-7-phosphate:D-glyceraldehyde-3-phosphate, EC 2.2.1.1
   ribose-5-phosphate + Aminofructose 6-phosphate → Sedoheptulose7-phosphate + Iminoerythrose 4-phosphate  (cytosol)

Chlorocyclohexane and chlorobenzene degradation
1. 3-oxoadipate:NAD(P)+ oxidoreductase, EC 1.3.1.32
   2 NADH + H+ + 2,5-Dichloro-4-oxohex-2-enedioate ⇌ 2 NAD + Cl- + 2-Chloro-3-oxoadipate  (cytosol)
2. rxn06904, EC 1.3.1.32
   NADH + 2-Chloromaleylacetate ⇌ NAD + Cl- + Maleylacetate  (cytosol)

Bisphenol degradation
1. aryl-ester hydrolase, EC 3.1.1.2
   Acetate + Quinol → H2O + 4-Hydroxyphenylacetate  (cytosol)

Naphthalene degradation
1. alcohol:NAD+ oxidoreductase, EC 1.1.1.1
   NADH + H+ + 1-Naphthaldehyde → NAD + 1-Naphthalenemethanol  (cytosol)
2. alcohol:NAD+ oxidoreductase, EC 1.1.1.1
   NADH + H+ + 2-Naphthaldehyde → NAD + (2-Naphthyl)methanol  (cytosol)

superpathway of purine nucleotides de novo biosynthesis II
1. glycinamide ribonucleotide transformylase, EC 2.1.2.-
   ATP + Formate + GAR → ADP + Phosphate + H+ + N-Formyl-GAR  (cytosol)

adenosylcobalamin biosynthesis II (aerobic)
1. S-adenosyl-L-methionine:precorrin-1 C-methyltransferase, EC 2.1.1.107
   S-Adenosyl-homocysteine + H+ + Precorrin 2 → S-Adenosyl-L-methionine + Precorrin 1  (cytosol)
2. S-adenosyl-L-methionine:uroporphyrinogen-III C-methyltransferase, EC 2.1.1.107
   S-Adenosyl-homocysteine + H+ + Precorrin 1 → S-Adenosyl-L-methionine + UroporphyrinogenIII  (cytosol)

oxalate degradation II
1. formyl-CoA:oxalate CoA-transferase, EC 2.8.3.16
   Oxalate + Formyl-CoA ⇌ Formate + Oxalyl-CoA  (cytosol)

tetrahydropteridine recycling
1. 5,6,7,8-tetrahydropteridine:NADH+ oxidoreductase, EC 1.5.1.34
   NAD + Tetrahydropteridine → NADH + H+ + Dihydropteridine  (cytosol)
2. 5,6,7,8-tetrahydropteridine:NADPH+ oxidoreductase, EC 1.5.1.34
   NADP + Tetrahydropteridine → NADPH + H+ + Dihydropteridine  (cytosol)

long-chain fatty acid activation
1. fatty-acid--CoA ligase (tetradecanoate), EC 6.2.1.3
   ATP + CoA + H+ + Myristic acid → PPi + AMP + Myristoyl-CoA  (cytosol)

hydrogen oxidation II (aerobic, NAD)
1. Hydrogen:NAD+ oxidoreductase, EC 1.12.1.2
   NAD + H2 → NADH + H+  (cytosol)

Ether lipid metabolism
1. Acetyl-CoA:1-alkyl-sn-glycero-3-phosphate 2-O-acetyltransferase, EC 2.3.1.51
   Acyl-CoA + 1-Alkyl-sn-glycero-3-phosphate → CoA + 2-Acyl-1-alkyl-sn-glycero-3-phosphate  (cytosol)

Glycosphingolipid biosynthesis - ganglio series
1. N-Acetyl-D-galactosaminyl-(N-acetylneuraminyl)-D-galactosyl-D-, EC 3.2.1.52
   H2O + GM2 → N-Acetyl-D-chondrosamine + GM3  (cytosol)

Penicillin and cephalosporin biosynthesis
1. Penicillin hydrolase, EC 3.5.2.6
   H2O + Penam → H+ + Penicilloic acid  (cytosol)

hydrogen oxidation III (anaerobic, NADP)
1. hydrogen:NADP+ oxidoreductase, EC 1.12.1.2
   NADP + H2 → NADPH + H+  (cytosol)

UREA CYCLE
1. rxn07456, EC 6.3.5.5
   2 ATP + NH3 + H2CO3 → 2 ADP + Phosphate + H+ + Carbamoylphosphate  (cytosol)

polymyxin resistance
1. rxn07477, EC 3.5.1.-
   H2O + Undecaprenyl phosphate alpha-L-Ara4FN ⇌ Formate + Undecaprenyl phosphate alpha-L-Ara4N  (cytosol)

Biosynthesis of unsaturated fatty acids
1. rxn07573, EC 1.1.1.-
   NADPH + H+ + 3-Oxostearoyl-CoA → NADP + 3-Hydroxystearoyl-CoA  (cytosol)

Fluorobenzoate degradation
1. 2-maleylacetate:NAD+ oxidoreductase, EC 1.3.1.32
   NADH + 2-Bromomaleylacetate ⇌ NAD + HBr + Maleylacetate  (cytosol)

Geraniol degradation
1. 3-hydroxy-3-(4-methylpent-3-en-1-yl)glutaryl-CoA acetate-lyase, EC 4.1.99.-, 4.1.3.26
   3-Hydroxy-3-(4-methylpent-3-en-1-yl)glutaryl-CoA ⇌ Acetate + 7-Methyl-3-oxo-6-octenoyl-CoA  (cytosol)
2. 3-hydroxy-5-methylhex-4-enoyl-CoA hydro-lyase, EC 4.2.1.17
   H2O + (2E)-5-Methylhexa-2,4-dienoyl-CoA → 3-Hydroxy-5-methylhex-4-enoyl-CoA  (cytosol)

heptadecane biosynthesis
1. acyl-[acyl-carrier-protein] synthetase  (n-C18:0), EC 6.2.1.20
   ATP + H+ + ocdca + ACP ⇌ PPi + AMP + Octadecanoyl-ACP  (cytosol)

9-decynoate biosynthesis
1. acyl-[acyl-carrier-protein] synthetase  (n-C10:0), EC 6.2.1.20
   ATP + H+ + Decanoate + ACP ⇌ PPi + AMP + Decanoyl-ACP  (cytosol)

enterobacterial common antigen biosynthesis
1. UDP-N-acetylglucosamine:undecaprenylphosphate N-acetylglucosamine -1-phosphate transferase, EC 2.7.8.33
   UDP-N-acetylglucosamine + Undecaprenylphosphate ⇌ UMP + Undecaprenyl diphospho N-acetyl-glucosamine  (cytosol)

superpathway of cytosolic glycolysis (plants), pyruvate dehydrogenase and TCA cycle
1. 2-Oxogluterate dehydrogenase, EC 1.2.4.2, 1.8.1.4, 2.3.1.61
   NAD + CoA + 2-Oxoglutarate → NADH + CO2 + Succinyl-CoA  (cytosol)

superpathway of fatty acid biosynthesis II (plant)
1. enoyl-[acyl-carrier-protein] reductase (NADH) (n-C16:0), EC 1.3.1.9
   NADH + H+ + (2E)-Hexadecenoyl-[acp] → NAD + Palmitoyl-ACP  (cytosol)

superpathway of branched chain amino acid biosynthesis
1. ketol-acid reductoisomerase (2-Acetolactate), EC 1.1.1.86
   NADPH + H+ + 2-Aceto-2-hydroxybutanoate → NADP + 2,3-Dihydroxy-3-methylvalerate  (cytosol)

superpathway of phospholipid biosynthesis I (bacteria)
1. stearoyl-glycerol-3-phosphate O-acyltransferase, EC 2.3.1.15
   Glycerol-3-phosphate + strcoa → CoA + 1-octadecanoyl-sn-glycerol 3-phosphate  (cytosol)

Arachidonic acid metabolism
1. (5-Glutamyl)-peptide:amino-acid 5-glutamyltransferase, EC 2.3.2.2
   Leukotriene C4 + Amino acid ⇌ LTD4 + 5-L-Glutamyl amino acid  (cytosol)

superpathway of allantoin degradation in yeast
1. Urea carboxylase, EC 6.3.4.6
   H2O + ATP + CO2 + Urea ⇌ ADP + Phosphate + 2 H+ + Allophanate  (cytosol)

sulfide oxidation III (persulfide dioxygenase)
1. S-sulfanylglutathione:oxygen oxidoreductase, EC 1.13.11.18
   H2O + O2 + S-Sulfanylglutathione → GSH + Sulfite  (cytosol)

ketogluconate metabolism
1. 2-dehydro-L-idonate:NADP+ 5-oxidoreductase, EC 1.1.1.274
   NADP + L-Sorbosonate ⇌ NADPH + H+ + 2,5-diketo-D-gluconate  (cytosol)

ATP biosynthesis
1. ATP synthase (four protons for one ATP) (periplasm), EC 3.6.3.14, 7.1.2.2
   ADP [cytosol] + Phosphate [cytosol] + 4 H+ [extracellularC] → H2O [cytosol] + ATP [cytosol] + 3 H+ [cytosol]

L-leucine degradation I
1. 4-Methyl-2-oxopentanoate:NAD+ oxidoreductase, EC 1.2.1.25
   ADP + Phosphate + Isovaleryl-CoA → ATP + CoA + Isovaleric acid  (cytosol)